Lactobacillus johnsonii 16 (Tjmoutinho/Lactobacillus): Vitamin B6 metabolism
Organism: Lactobacillus johnsonii 16
5 reactions and 2 genes.
The model file names no subsystems; reactions are grouped by the subsystem or pathway that their identifiers have in BiGG, VMH, KEGG or MetaCyc, so a group may be only a fragment of its pathway.

1. D-erythrose 4-phosphate:NAD+ oxidoreductase (rxn01331_c), EC 1.2.1.72
   H2O + NAD + D-Erythrose4-phosphate -> NADH + 2 H+ + 4-Phosphoerythronate  (cytosol)
   Genes: 1033983_._3_._peg_._1216

2. ATP:pyridoxal 5'-phosphotransferase (rxn00124_c), EC 2.7.1.35
   ATP + Pyridoxal <-> ADP + Pyridoxal phosphate + H+  (cytosol)
   Genes: 1033983_._3_._peg_._1673

3. ATP:pyridoxine 5'-phosphotransferase (rxn01396_c), EC 2.7.1.-, 2.7.1.35
   ATP + Pyridoxol <-> ADP + H+ + Pyridoxine phosphate  (cytosol)
   Genes: 1033983_._3_._peg_._1673

4. ATP:pyridoxal 5'-phosphotransferase (rxn01807_c), EC 2.7.1.35
   ATP + PM <-> ADP + H+ + Pyridoxamine phosphate  (cytosol)
   Genes: 1033983_._3_._peg_._1673

5. Pyridoxal 5-phosphate synthase (rxn05144_c)
   L-Glutamine + Glyceraldehyde3-phosphate + D-Ribulose5-phosphate -> 3 H2O + Phosphate + Pyridoxal phosphate + L-Glutamate + H+  (cytosol)

Genes: 1033983_._3_._peg_._1216, 1033983_._3_._peg_._1673